A KEGG organism pathway
Organism: Staphylococcus halotolerans (Prokaryotes > Bacteria > Bacilli > Staphylococcus)
Genes are placed on KEGG's reference pathway by orthology. The organism may not use every step.
Only part of this genome's gene assignments is listed here.

[Reaction sequence 1]
1. L-Serine => O-Acetyl-L-serine. L-Serine + Acetyl-CoA <=> O-Acetyl-L-serine + CoA (R00586, EC 2.3.1.30). Catalysed by serine O-acetyltransferase: cysE (AAB980_007490).
2. O-Acetyl-L-serine + Hydrogen sulfide => L-Cysteine. O-Acetyl-L-serine + Hydrogen sulfide <=> L-Cysteine + Acetate (R00897, EC 2.5.1.47). Catalysed by cysteine synthase: cysK (AAB980_007650).

[Reaction sequence 2 (genes listed for only part of it)]
1. D-Ribulose 5-phosphate + Formaldehyde <=> D-arabino-Hex-3-ulose 6-phosphate (R05338, EC 4.1.2.43). Catalysed by 3-hexulose-6-phosphate synthase: hxlA (AAB980_007005).
2. D-arabino-Hex-3-ulose 6-phosphate <=> D-Fructose 6-phosphate. Reaction R05339.
3. D-Fructose 6-phosphate <=> D-Fructose 1,6-bisphosphate. ATP + D-Fructose 6-phosphate <=> ADP + D-Fructose 1,6-bisphosphate (R00756, EC 2.7.1.11). Catalysed by 6-phosphofructokinase 1: pfkA (AAB980_001295).
4. D-Fructose 1,6-bisphosphate <=> D-Glyceraldehyde 3-phosphate. Reaction R01068.

[Further reactions]
4-Phospho-L-aspartate => L-Aspartate 4-semialdehyde. L-Aspartate 4-semialdehyde + Orthophosphate + NADP+ <=> 4-Phospho-L-aspartate + NADPH + H+ (R02291, EC 1.2.1.11). Catalysed by aspartate-semialdehyde dehydrogenase: AAB980_002770.
(2S,4S)-4-Hydroxy-2,3,4,5-tetrahydrodipicolinate => 2,3,4,5-Tetrahydrodipicolinate. 2,3,4,5-Tetrahydrodipicolinate + NAD+ + H2O <=> (2S,4S)-4-Hydroxy-2,3,4,5-tetrahydrodipicolinate + NADH + H+ (R04198, EC 1.17.1.8). Catalysed by 4-hydroxy-tetrahydrodipicolinate reductase: dapB (AAB980_002760).
(2S,4S)-4-Hydroxy-2,3,4,5-tetrahydrodipicolinate => 2,3,4,5-Tetrahydrodipicolinate. 2,3,4,5-Tetrahydrodipicolinate + NADP+ + H2O <=> (2S,4S)-4-Hydroxy-2,3,4,5-tetrahydrodipicolinate + NADPH + H+ (R04199, EC 1.17.1.8). Catalysed by 4-hydroxy-tetrahydrodipicolinate reductase: dapB.
2,3,4,5-Tetrahydrodipicolinate => N-Acetyl-L-2-amino-6-oxopimelate. 2,3,4,5-Tetrahydrodipicolinate + Acetyl-CoA + H2O <=> N-Acetyl-L-2-amino-6-oxopimelate + CoA (R04364, EC 2.3.1.89). Catalysed by tetrahydrodipicolinate N-acetyltransferase: dapD (AAB980_002755).
L-Homoserine => O-Succinyl-L-homoserine. Succinyl-CoA + L-Homoserine <=> CoA + O-Succinyl-L-homoserine (R01777, EC 2.3.1.46). Catalysed by homoserine O-acetyltransferase/O-succinyltransferase: metX (AAB980_009250).
L-Cystathionine => L-Homocysteine. L-Cystathionine + H2O <=> L-Homocysteine + Ammonia + Pyruvate (R01286, EC 4.4.1.13). Catalysed by cysteine-S-conjugate beta-lyase: metC (AAB980_008850).
L-Homocysteine => L-Methionine. 5-Methyltetrahydropteroyltri-L-glutamate + L-Homocysteine <=> Tetrahydropteroyltri-L-glutamate + L-Methionine (R04405, EC 2.1.1.14). Catalysed by 5-methyltetrahydropteroyltriglutamate--homocysteine methyltransferase: metE (AAB980_008860).
2-Dehydro-3-deoxy-D-arabino-heptonate 7-phosphate => 3-Dehydroquinate. 2-Dehydro-3-deoxy-D-arabino-heptonate 7-phosphate <=> 3-Dehydroquinate + Orthophosphate (R03083, EC 4.2.3.4). Catalysed by 3-dehydroquinate synthase: aroB (AAB980_002380).
Glycerone phosphate <=> D-Glyceraldehyde 3-phosphate. D-Glyceraldehyde 3-phosphate <=> Glycerone phosphate (R01015, EC 5.3.1.1). Catalysed by triosephosphate isomerase (TIM): tpiA (AAB980_005505).
D-Glyceraldehyde 3-phosphate <=> 3-Phospho-D-glyceroyl phosphate. D-Glyceraldehyde 3-phosphate + Orthophosphate + NAD+ <=> 3-Phospho-D-glyceroyl phosphate + NADH + H+ (R01061, EC 1.2.1.12). Catalysed by glyceraldehyde 3-phosphate dehydrogenase (phosphorylating): gap (AAB980_005515).
Phosphoenolpyruvate => Pyruvate. ATP + Pyruvate <=> ADP + Phosphoenolpyruvate (R00200, EC 2.7.1.40). Catalysed by pyruvate kinase: pyk (AAB980_001300).
L-Threonine => 2-Oxobutanoate. L-Threonine <=> 2-Oxobutanoate + Ammonia (R00996, EC 4.3.1.19). Catalysed by threonine dehydratase: ilvA (AAB980_014090).
L-Methionine => S-Adenosyl-L-methionine. Orthophosphate + Diphosphate + S-Adenosyl-L-methionine <=> ATP + L-Methionine + H2O (R00177, EC 2.5.1.6). Catalysed by S-adenosylmethionine synthetase: metK (AAB980_000565).
S-Adenosyl-L-homocysteine => S-Ribosyl-L-homocysteine. S-Adenosyl-L-homocysteine + H2O <=> S-Ribosyl-L-homocysteine + Adenine (R00194, EC 3.2.2.9). Catalysed by adenosylhomocysteine nucleosidase: mtnN (AAB980_001750).
(R)-2-Methylmalate => 2-Methylmaleate. (R)-2-Methylmalate <=> 2-Methylmaleate + H2O (R03896, EC 4.2.1.35). Catalysed by 3-isopropylmalate/(R)-2-methylmalate dehydratase small subunit: leuD (AAB980_014095).
2-Methylmaleate => D-erythro-3-Methylmalate. 2-Methylmaleate + H2O <=> D-erythro-3-Methylmalate (R03898, EC 4.2.1.35). Catalysed by 3-isopropylmalate/(R)-2-methylmalate dehydratase small subunit: leuD.
Isocitrate => 2-Oxoglutarate. Isocitrate + NADP+ <=> 2-Oxoglutarate + CO2 + NADPH + H+ (R00267, EC 1.1.1.42). Catalysed by isocitrate dehydrogenase: icd (AAB980_001315).
alpha-Isopropylmalate => (2R,3S)-3-Isopropylmalate. (2R,3S)-3-Isopropylmalate <=> alpha-Isopropylmalate (R10170, EC 4.2.1.33). Catalysed by 3-isopropylmalate/(R)-2-methylmalate dehydratase small subunit: leuD.
L-Glutamate => L-Glutamine. ATP + L-Glutamate + Ammonia <=> ADP + Orthophosphate + L-Glutamine (R00253, EC 6.3.1.2). Catalysed by glutamine synthetase: glnA (AAB980_003190).
L-Serine => Pyruvate. L-Serine <=> Pyruvate + Ammonia (R00220, EC 4.3.1.19). Catalysed by threonine dehydratase: ilvA.
O-Phospho-L-serine => L-Cysteine. O-Phospho-L-serine + Hydrogen sulfide <=> L-Cysteine + Orthophosphate (R07274, EC 2.5.1.47). Catalysed by cysteine synthase: cysK.

Name of this pathway: Biosynthesis of amino acids - Staphylococcus halotolerans
KEGG pathway stam01230
Class: Pathway map

[Modules complete in this genome]
Cysteine biosynthesis, serine => cysteine (M00021)
Formaldehyde assimilation, ribulose monophosphate pathway (M00345)
Citrate cycle, first carbon oxidation, oxaloacetate => 2-oxoglutarate (M00010)
Isoleucine biosynthesis, threonine => 2-oxobutanoate => isoleucine (M00570)
